# ABC transporters - Betaproteobacteria bacterium UKL13-2
KEGG pathway beb02010
Organism: Betaproteobacteria bacterium UKL13-2 (Prokaryotes > Bacteria > Betaproteobacteria > unclassified Betaproteobacteria)
Genes are placed on KEGG's reference pathway by orthology. The organism may not use every step.
Class: Environmental Information Processing > Membrane transport

The ATP-binding cassette (ABC) transporters form one of the largest known protein families, and are widespread in bacteria, archaea, and eukaryotes. They couple ATP hydrolysis to active transport of a wide variety of substrates such as ions, sugars, lipids, sterols, peptides, proteins, and drugs. The structure of a prokaryotic ABC transporter usually consists of three components; typically two integral membrane proteins each having six transmembrane segments, two peripheral proteins that bind and hydrolyze ATP, and a periplasmic (or lipoprotein) substrate-binding protein. Many of the genes for the three components form operons as in fact observed in many bacterial and archaeal genomes. On the other hand, in a typical eukaryotic ABC transporter, the membrane spanning protein and the ATP-binding protein are fused, forming a multi-domain protein with the membrane-spanning domain (MSD) and the nucleotide-binding domain (NBD).

Interactions and regulation (reference wiring, genes placed by orthology):
  Orthophosphate is linked to the complex of AEM42_11930 [pstB] + AEM42_11925 [pstA] + AEM42_11920 [pstC] + AEM42_03360 [pstS]/AEM42_11915 [pstS] (relation type not given).
  Tungstate is linked to the complex of AEM42_02700 [tupC] + AEM42_02705 [tupB] + AEM42_02695 [tupA] (relation type not given).
  Orthophosphoric monoester is linked to the complex of AEM42_00180 [phnC]/AEM42_01555 [phnC]/AEM42_05615 [phnC] + AEM42_00170 [phnE] group (AEM42_00170 [phnE], AEM42_01545 [phnE], AEM42_05605 [phnE], AEM42_05610 [phnE]) + AEM42_00175 [phnD] group (AEM42_00175 [phnD], AEM42_01550 [phnD], AEM42_05620 [phnD], AEM42_05625 [phnD]) (relation type not given).
  Lipopolysaccharide is linked to AEM42_00325 [wzm] (relation type not given).
  Alkanesulfonate is linked to the complex of AEM42_09905 [ssuB] + AEM42_09900 [ssuC] + AEM42_09895 [ssuA] (relation type not given).
  L-Glutamate/L-Aspartate is linked to the complex of AEM42_09330 [gltL] + AEM42_09340 [gltJ] + AEM42_09335 [gltK] + AEM42_09345 [gltI] (relation type not given).
  Sodium cation is linked to AEM42_09805 [natA] (relation type not given).
  Fe3+ is linked to the complex of AEM42_09875 [afuC] + AEM42_08270 [afuB] (relation type not given).
  Molybdate is linked to the complex of AEM42_01035 [modC] + AEM42_01040 [modB] + AEM42_01045 [modA] (relation type not given).
  Lipoprotein is linked to the complex of AEM42_00010 [lolD]/AEM42_10460 [lolD] + AEM42_00015 [lolC_E_F] (relation type not given).
  L-Arginine/L-Ornithine is linked to the complex of AEM42_05340 [aotP] + AEM42_05325 [aotQ] + AEM42_05330 [aotM] + AEM42_05320 [aotJ] (relation type not given).
  Lipopolysaccharide is linked to the complex of AEM42_02980 [lptB] + AEM42_13120 [lptG] + AEM42_08095 [lptF] (relation type not given).
  Heme is linked to the complex of AEM42_03230 [ccmA] + AEM42_03235 [ccmB] + AEM42_03240 [ccmC] (relation type not given).
  Maltose/Maltodextrin is linked to AEM42_02450 [malK] (relation type not given).
  Galactose oligosaccharide/Cyclomaltodextrin/Maltodextrin is linked to AEM42_02450 [malK] (relation type not given).
  L-Valine/L-Leucine/L-Isoleucine is linked to the complex of AEM42_02615 [livF] + AEM42_02620 [livG] + AEM42_02625 [livM] + AEM42_02630 [livH] + AEM42_02635 [livK] (relation type not given).
  Mannitol/D-Sorbitol is linked to AEM42_02450 [malK] (relation type not given).
  alpha,alpha-Trehalose/Maltose is linked to AEM42_02450 [malK] (relation type not given).
  Chitobiose is linked to the complex of AEM42_02470 [chiG] + AEM42_02475 [chiF] + AEM42_02485 [chiE] (relation type not given).
  Phospholipid is linked to the complex of AEM42_03550 [mlaF] + AEM42_03555 [mlaE] + AEM42_03565 [mlaC] + AEM42_03560 [mlaD] + AEM42_03570 [mlaB] (relation type not given).
  Nickel is linked to AEM42_04800 [cbiK] (relation type not given).

Genes:
  AEM42_02695: hypothetical protein [K05772]
  AEM42_02705: ABC transporter permease [K05773]
  AEM42_02700: hypothetical protein [K06857; EC 7.3.2.6]
  AEM42_09895: hypothetical protein [K15553]
  AEM42_09900: ABC transporter permease [K15554]
  AEM42_09905: hypothetical protein [K15555; EC 7.6.2.14]
  AEM42_01045: molybdenum ABC transporter substrate-binding protein [K02020]
  AEM42_01040: molybdate ABC transporter permease [K02018]
  AEM42_01035: hypothetical protein [K02017; EC 7.3.2.5]
  AEM42_09870: iron deficiency-induced protein
  AEM42_08270: iron ABC transporter permease [K02011]
  AEM42_09875: ABC transporter ATP-binding protein [K02010; EC 7.2.2.7]
  AEM42_02450: hypothetical protein [K10111; EC 7.5.2.-]
  AEM42_02485: hypothetical protein [K17244]
  AEM42_02475: lactose ABC transporter permease [K17245]
  AEM42_02470: sugar ABC transporter permease [K17246]
  AEM42_03565: hypothetical protein [K07323]
  AEM42_03560: ABC transporter substrate-binding protein [K02067]
  AEM42_03555: ABC transporter permease [K02066]
  AEM42_03570: hypothetical protein [K07122]
  AEM42_03550: toluene ABC transporter ATP-binding protein [K02065]
  AEM42_03360: hypothetical protein [K02040]
  AEM42_11915: phosphate ABC transporter substrate-binding protein [K02040]
  AEM42_11920: phosphate ABC transporter permease [K02037]
  AEM42_11925: hypothetical protein [K02038]
  AEM42_11930: phosphate ABC transporter ATP-binding protein [K02036; EC 7.3.2.1]
  AEM42_00175: phosphate ABC transporter substrate-binding protein [K02044]
  AEM42_01550: alkylphosphonate ABC transporter substrate-binding protein [K02044]
  AEM42_05620: phosphonate ABC transporter substrate-binding protein [K02044]
  AEM42_05625: phosphonate ABC transporter substrate-binding protein [K02044]
  AEM42_00170: phosphate ABC transporter permease [K02042]
  AEM42_01545: phosphonate ABC transporter permease [K02042]
  AEM42_05605: phosphonate ABC transporter permease [K02042]
  AEM42_05610: phosphonate ABC transporter permease [K02042]
  AEM42_00180: phosphonate ABC transporter ATP-binding protein [K02041; EC 7.3.2.2]
  AEM42_01555: phosphonate/organophosphate ester transporter subunit [K02041; EC 7.3.2.2]
  AEM42_05615: phosphonate ABC transporter ATP-binding protein [K02041; EC 7.3.2.2]
  AEM42_09345: hypothetical protein [K10001]
  AEM42_09335: amino acid ABC transporter permease [K10002]
  AEM42_09340: hypothetical protein [K10003]
  AEM42_09330: hypothetical protein [K10004; EC 7.4.2.1]
  AEM42_05320: ABC transporter substrate-binding protein [K10022]
  AEM42_05330: amino acid ABC transporter permease [K10023]
  AEM42_05325: ABC transporter [K10024]
  AEM42_05340: amino acid transporter [K10025; EC 7.4.2.1]
  AEM42_02635: branched-chain amino acid ABC transporter substrate-binding protein [K01999]
  AEM42_02630: ABC transporter permease [K01997]
  AEM42_02625: ABC transporter ATP-binding protein [K01998]
  AEM42_02620: ABC transporter [K01995]
  AEM42_02615: ABC transporter ATP-binding protein [K01996]
  AEM42_04800: hypothetical protein [K10094]
  AEM42_00325: hypothetical protein [K09690]
  AEM42_09805: hypothetical protein [K09697; EC 7.2.2.4]
  AEM42_00015: membrane protein [K09808]
  AEM42_00010: ABC transporter ATP-binding protein [K09810; EC 7.6.2.-]
  AEM42_10460: lipoprotein ABC transporter ATP-binding protein [K09810; EC 7.6.2.-]
  AEM42_03245: hypothetical protein [K02196]
  AEM42_03240: heme ABC transporter permease [K02195]
  AEM42_03235: heme ABC transporter permease [K02194]
  AEM42_03230: hypothetical protein [K02193; EC 7.6.2.5]
  AEM42_08095: hypothetical protein [K07091]
  AEM42_13120: permease [K11720]
  AEM42_02980: sugar ABC transporter ATP-binding protein [K06861; EC 7.5.2.5]
  AEM42_03825: hypothetical protein [K09811]
  AEM42_03830: cell division protein FtsE [K09812]
  AEM42_00415: lipid transporter ATP-binding/permease [K11085; EC 7.5.2.6]
  AEM42_03955: hypothetical protein [K13409]
  AEM42_10490: hypothetical protein [K13409]
  AEM42_11890: hypothetical protein [K13409]
  AEM42_04095: metal ABC transporter permease [K24821]
  AEM42_11130: multidrug ABC transporter ATP-binding protein [K18893]
